Glycolysis/gluconeogenesis in Streptococcus pneumoniae GA47360
Subsystem of AGORA2 Streptococcus pneumoniae GA47360, a genome-scale metabolic model of Streptococcus pneumoniae GA47360, version 2.01. It holds 30 reactions and 29 genes.

1. 6-phospho-beta-glucosidase, EC 3.2.1.86
   H2O + Salicin 6-phosphate → 2-(Hydroxymethyl)phenol + D-Glucose 6-phosphate  (cytosol)
   Genes: SPAR92_RS06730 or SPAR92_RS04775 or SPAR92_RS06020

2. alpha-D-Glucose 6-phosphate ketol-isomerase, EC 5.3.1.9
   D-Glucose 6-phosphate ⇌ beta-D-glucose 6-phosphate  (cytosol)
   Genes: SPAR92_RS13320

3. beta-D-Glucose 6-phosphate ketol-isomerase, EC 5.3.1.9
   beta-D-glucose 6-phosphate ⇌ D-Fructose 6-phosphate  (cytosol)
   Genes: SPAR92_RS13320

4. Phosphofructokinase, EC 2.7.1.11
   ATP + D-Fructose 6-phosphate → ADP + D-Fructose 1,6-bisphosphate + H+  (cytosol)
   Genes: 760833.3.882_22.peg

5. Fructose-Bisphosphate Aldolase, EC 4.1.2.13
   D-Fructose 1,6-bisphosphate ⇌ Dihydroxyacetone phosphate + Glyceraldehyde 3-phosphate  (cytosol)
   Genes: 760833.3.581_5.peg

6. Triose-Phosphate Isomerase, EC 5.3.1.1
   Dihydroxyacetone phosphate ⇌ Glyceraldehyde 3-phosphate  (cytosol)
   Genes: 760833.3.1533_45.peg

7. glyceraldehyde-3-phosphate dehydrogenase (NADP+) irreversible
   Glyceraldehyde 3-phosphate + H2O + NADP+ → 3-Phospho-D-glycerate + 2 H+ + NADPH  (cytosol)
   Genes: SPAR92_RS08615

8. Phosphoglycerate Kinase, EC 2.7.2.3
   3-Phospho-D-glycerate + ATP ⇌ 3-Phospho-D-glyceroyl phosphate + ADP  (cytosol)
   Genes: 760833.3.478_30.peg

9. Glyceraldehyde-3-Phosphate Dehydrogenase, EC 1.2.1.12, 1.2.1.59
   Glyceraldehyde 3-phosphate + NAD+ + phosphate ⇌ 3-Phospho-D-glyceroyl phosphate + H+ + NADH  (cytosol)

10. D-Glyceraldehyde-3-phosphate:NADP+ oxidoreductase(phosphorylating), EC 1.2.1.13, 1.2.1.59
   Glyceraldehyde 3-phosphate + NADP+ + phosphate ⇌ 3-Phospho-D-glyceroyl phosphate + H+ + NADPH  (cytosol)
   Genes: 760833.3.1103_12.peg

11. Phosphoglycerate Mutase, EC 5.4.2.1, 5.4.2.11, 5.4.2.12
   D-Glycerate 2-phosphate ⇌ 3-Phospho-D-glycerate  (cytosol)
   Genes: 760833.3.1600_33.peg

12. Glucose-6-Phosphate Isomerase, EC 5.3.1.9
   D-Glucose 6-phosphate ⇌ D-Fructose 6-phosphate  (cytosol)
   Genes: 760833.3.2023_27.peg

13. Phosphoglucomutase, EC 5.4.2.2, 5.4.2.5, 5.4.2.8
   D-Glucose 1-phosphate ⇌ D-Glucose 6-phosphate  (cytosol)
   Genes: SPAR92_RS10270

14. Salicin 6 phosphate glucohydrolase, EC 3.2.1.86
   H2O + Salicin 6-phosphate → 2-(Hydroxymethyl)phenol + beta-D-glucose 6-phosphate  (cytosol)
   Genes: SPAR92_RS04775 or SPAR92_RS06730 or SPAR92_RS06020

15. Arbutin 6-phosphate glucohydrolase, EC 3.2.1.86
   Arbutin 6-phosphate + H2O → D-Glucose 6-phosphate + Hydroquinone  (cytosol)
   Genes: SPAR92_RS04775 or SPAR92_RS06730 or SPAR92_RS06020

16. Arbutin 6-phosphate glucohydrolase, EC 3.2.1.86
   Arbutin 6-phosphate + H2O → beta-D-glucose 6-phosphate + Hydroquinone  (cytosol)
   Genes: SPAR92_RS04775 or SPAR92_RS06730 or SPAR92_RS06020

17. Acetyl Coenzyme A Synthetase, EC 6.2.1.1
   Acetate + ATP + CoA → Acetyl-CoA + AMP + Diphosphate  (cytosol)

18. pyruvate dehydrogenase (dihydrolipoamide) reversible, EC 2.3.1.12
   S-Acetyldihydrolipoamide + CoA ⇌ Acetyl-CoA + dihydrolipoamide  (cytosol)
   Genes: SPAR92_RS08795

19. pyruvate dehydrogenase (dihydrolipoamide dehydrogenase), EC 1.8.1.4
   dihydrolipoamide + NAD+ → H+ + lipoamide + NADH  (cytosol)
   Genes: SPAR92_RS08790 or SPAR92_RS10715

20. alcohol dehydrogenase (ethanol), EC 1.1.1.1, 1.1.1.71
   Ethanol + NAD+ ⇌ Acetaldehyde + H+ + NADH  (cytosol)
   Genes: SPAR92_RS04705 or SPAR92_RS11995

21. 6-phospho-beta-glucosidase, EC 3.2.1.86
   6-Phospho-beta-D-glucosyl-(1,4)-D-glucose + H2O → D-Glucose 6-phosphate + D-glucose  (cytosol)
   Genes: SPAR92_RS06020 or SPAR92_RS04775 or SPAR92_RS06730

22. aldose 1-epimerase (glucose), reversible, EC 5.1.3.3
   beta D-glucose ⇌ D-glucose  (cytosol)
   Genes: SPAR92_RS03680

23. Hexokinase (D-Glucose:ATP), EC 2.7.1.1, 2.7.1.2
   ATP + D-glucose → ADP + D-Glucose 6-phosphate + H+  (cytosol)
   Genes: SPAR92_RS04190 or SPAR92_RS06430

24. Enolase, EC 4.2.1.11
   D-Glycerate 2-phosphate ⇌ H2O + Phosphoenolpyruvate  (cytosol)
   Genes: 760833.3.1112_3.peg

25. Pyruvate Kinase, EC 2.7.1.40
   ADP + H+ + Phosphoenolpyruvate → ATP + Pyruvate  (cytosol)
   Genes: 760833.3.883_36.peg

26. L-Lactate Dehydrogenase, EC 1.1.1.27
   L-lactate + NAD+ ⇌ H+ + NADH + Pyruvate  (cytosol)
   Genes: SPAR92_RS09040

27. fructose-1-phosphate kinase, EC 2.7.1.56
   ATP + D-Fructose 1-phosphate → ADP + D-Fructose 1,6-bisphosphate + H+  (cytosol)
   Genes: SPAR92_RS08915 and SPAR92_RS07440

28. glucose-1-phosphate adenylyltransferase, EC 2.7.7.27
   ATP + D-Glucose 1-phosphate + H+ → ADP alpha-D-glucoside(2-) + Diphosphate  (cytosol)
   Genes: SPAR92_RS08630 and SPAR92_RS08625

29. ATPD-glucose 6-phosphotransferase, EC 2.7.1.1
   ATP + beta D-glucose → ADP + beta-D-glucose 6-phosphate + H+  (cytosol)
   Genes: SPAR92_RS06430 or SPAR92_RS04190

30. Phosphofructokinase, EC 2.7.1.11
   ATP + D-Tagatose 6-phosphate → ADP + H+ + D-Tagatose 1,6-biphosphate  (cytosol)
   Genes: (SPAR92_RS08915 and SPAR92_RS07440) or SPAR92_RS07545